Pyrimidine synthesis in Escherichia coli DEC10F
Subsystem of AGORA2 Escherichia coli DEC10F, a genome-scale metabolic model of Escherichia coli DEC10F, version 2.01. It holds 23 reactions and 20 genes.

1. Carbamoyl-Phosphate Synthase (Glutamine-Hydrolysing), EC 6.3.5.5
   2 ATP + L-glutamine + H2O + Bicarbonate -> 2 ADP + Carbamoyl phosphate + L-glutamate + 2 H+ + phosphate  (cytosol)
   Genes: 868185.3.300_4.peg or 868185.3.301_1.peg

2. aspartate carbamoyltransferase, EC 2.1.3.2
   L-aspartate + Carbamoyl phosphate -> N-Carbamoyl-L-aspartate + H+ + phosphate  (cytosol)
   Genes: 868185.3.124_5.peg

3. Dihydroorotase, EC 3.5.2.3
   (S)-dihydroorotate + H2O <-> N-Carbamoyl-L-aspartate + H+  (cytosol)
   Genes: 868185.3.1810_6.peg

4. CTP Synthase (Glutamine), EC 6.3.4.2
   ATP + L-glutamine + H2O + UTP -> ADP + CTP + L-glutamate + 2 H+ + phosphate  (cytosol)
   Genes: 868185.3.3981_19.peg

5. dihydoorotic acid dehydrogenase (quinone8), EC 1.3.5.2
   (S)-dihydroorotate + Ubiquinone-8 -> Orotate + Ubiquinol-8  (cytosol)
   Genes: 868185.3.1562_12.peg

6. Orotidine-5-phosphate pyrophosphate phosphoribosyltransferase, EC 2.4.2.10
   Orotate + 5-Phospho-alpha-D-ribose 1-diphosphate -> Orotidine 5-phosphate + Diphosphate  (cytosol)
   Genes: 868185.3.5283_13.peg

7. Orotidine-5-Phosphate Decarboxylase, EC 4.1.1.23
   H+ + Orotidine 5-phosphate -> CO2 + UMP  (cytosol)
   Genes: 868185.3.2157_14.peg

8. dihydroorotic acid (menaquinone-8), EC 1.3.5.2
   (S)-dihydroorotate + Menaquinone 8 -> Menaquinol 8 + Orotate  (cytosol)
   Genes: 868185.3.1562_12.peg

9. Uridine Kinase (ATP:Uridine), EC 2.7.1.213, 2.7.1.48
   ATP + Uridine -> ADP + H+ + UMP  (cytosol)
   Genes: BD14_RS12645 or WP_001295424.1 or (WP_000808398.1 or BD14_RS08765)

10. cytidine kinase (dCTP:Cytidine), EC 2.7.1.48
   Cytidine + dCTP -> CMP + dCDP + H+  (cytosol)
   Genes: BD14_RS12645 or (BD14_RS08765 or WP_000808398.1)

11. cytidine kinase (dUTP:Cytidine), EC 2.7.1.48
   Cytidine + dUTP -> CMP + dUDP + H+  (cytosol)
   Genes: BD14_RS12645 or (BD14_RS08765 or WP_000808398.1)

12. cytidine kinase (dATP:Cytidine), EC 2.7.1.48
   Cytidine + dATP -> CMP + dADP + H+  (cytosol)
   Genes: BD14_RS12645 or (BD14_RS08765 or WP_000808398.1)

13. cytidine kinase (dGTP:Cytidine), EC 2.7.1.48
   Cytidine + dGTP -> CMP + dGDP + H+  (cytosol)
   Genes: BD14_RS12645 or (BD14_RS08765 or WP_000808398.1)

14. cytidine kinase (dTTP:Cytidine), EC 2.7.1.48
   Cytidine + dTTP -> CMP + dTDP + H+  (cytosol)
   Genes: BD14_RS12645 or (WP_000808398.1 or BD14_RS08765)

15. uridine kinase (GTP:Uridine), EC 2.7.1.48
   GTP + Uridine -> GDP + H+ + UMP  (cytosol)
   Genes: BD14_RS12645 or WP_001295424.1 or (WP_000808398.1 or BD14_RS08765)

16. uridine kinase (ITP:Uridine), EC 2.7.1.48
   ITP(3-) + Uridine -> H+ + IDP(3-) + UMP  (cytosol)
   Genes: BD14_RS12645 or WP_001295424.1 or (WP_000808398.1 or BD14_RS08765)

17. uridine kinase (UTP:Uridine), EC 2.7.1.48
   Uridine + UTP -> H+ + UDP + UMP  (cytosol)
   Genes: BD14_RS12645 or (BD14_RS08765 or WP_000808398.1)

18. uridine kinase (dCTP:Uridine), EC 2.7.1.48
   dCTP + Uridine -> dCDP + H+ + UMP  (cytosol)
   Genes: BD14_RS12645 or (BD14_RS08765 or WP_000808398.1)

19. uridine kinase (dUTP:Uridine), EC 2.7.1.48
   dUTP + Uridine -> dUDP + H+ + UMP  (cytosol)
   Genes: BD14_RS12645 or (BD14_RS08765 or WP_000808398.1)

20. uridine kinase (dATP:Uridine), EC 2.7.1.48
   dATP + Uridine -> dADP + H+ + UMP  (cytosol)
   Genes: BD14_RS12645 or (WP_000808398.1 or BD14_RS08765)

21. uridine kinase (dGTP:Uridine), EC 2.7.1.48
   dGTP + Uridine -> dGDP + H+ + UMP  (cytosol)
   Genes: BD14_RS12645 or (WP_000808398.1 or BD14_RS08765)

22. uridine kinase (dTTP:Uridine), EC 2.7.1.48
   dTTP + Uridine -> dTDP + H+ + UMP  (cytosol)
   Genes: BD14_RS12645 or (BD14_RS08765 or WP_000808398.1)

23. yUMP synthetase, EC 4.2.1.70
   alpha-D-Ribose 5-phosphate + uracil <-> H2O + Pseudouridine 5-phosphate  (cytosol)
   Genes: (BD14_RS11000 and BD14_RS06260) or (BD14_RS11915 and BD14_RS25085 and BD14_RS09675 and (WP_000846343.1 or BD14_RS18345) and unknown gene and BD14_RS17130)

Genes: 868185.3.124_5.peg, 868185.3.300_4.peg, 868185.3.301_1.peg, 868185.3.3981_19.peg, 868185.3.1562_12.peg, 868185.3.1810_6.peg, 868185.3.2157_14.peg, 868185.3.5283_13.peg, BD14_RS12645, WP_001295424.1, WP_000808398.1, BD14_RS08765, BD14_RS11000, BD14_RS06260, BD14_RS11915, BD14_RS25085, BD14_RS09675, WP_000846343.1, BD14_RS18345, BD14_RS17130